A KEGG organism pathway
Organism: Escherichia coli O18:K1 PMV-1 (ExPEC) (Prokaryotes > Bacteria > Enterobacteria > Escherichia)
Derived from the reference map by orthology, which does not show that the pathway is active here.

[Reaction sequence 1]
(1) D-Fructose 6-phosphate => D-Glucosamine 6-phosphate. L-Glutamine + D-Fructose 6-phosphate <=> L-Glutamate + D-Glucosamine 6-phosphate (R00768, EC 2.6.1.16). Catalysed by glutamine---fructose-6-phosphate transaminase (isomerizing): glmS (ECOPMV1_04066).
(2) D-Glucosamine 6-phosphate <=> alpha-D-Glucosamine 1-phosphate. alpha-D-Glucosamine 1-phosphate <=> D-Glucosamine 6-phosphate (R02060, EC 5.4.2.10). Catalysed by phosphoglucosamine mutase: glmM (ECOPMV1_03485).
(3) alpha-D-Glucosamine 1-phosphate => N-Acetyl-alpha-D-glucosamine 1-phosphate. Acetyl-CoA + alpha-D-Glucosamine 1-phosphate <=> CoA + N-Acetyl-alpha-D-glucosamine 1-phosphate (R05332, EC 2.3.1.157). Catalysed by bifunctional UDP-N-acetylglucosamine pyrophosphorylase / glucosamine-1-phosphate N-acetyltransferase: glmU_3 (ECOPMV1_04067).
(4) N-Acetyl-alpha-D-glucosamine 1-phosphate => UDP-N-acetyl-alpha-D-glucosamine. UTP + N-Acetyl-alpha-D-glucosamine 1-phosphate <=> Diphosphate + UDP-N-acetyl-alpha-D-glucosamine (R00416, EC 2.7.7.23). Catalysed by bifunctional UDP-N-acetylglucosamine pyrophosphorylase / glucosamine-1-phosphate N-acetyltransferase: glmU_3.
(5) UDP-N-acetyl-alpha-D-glucosamine => UDP-N-acetyl-3-(1-carboxyvinyl)-D-glucosamine. Phosphoenolpyruvate + UDP-N-acetyl-alpha-D-glucosamine <=> UDP-N-acetyl-3-(1-carboxyvinyl)-D-glucosamine + Orthophosphate (R00660, EC 2.5.1.7). Catalysed by UDP-N-acetylglucosamine 1-carboxyvinyltransferase: murA (ECOPMV1_03500).
(6) UDP-N-acetyl-3-(1-carboxyvinyl)-D-glucosamine => UDP-N-acetylmuramate. UDP-N-acetylmuramate + NAD+ <=> UDP-N-acetyl-3-(1-carboxyvinyl)-D-glucosamine + NADH + H+ (R03191, EC 1.3.1.98). Catalysed by UDP-N-acetylmuramate dehydrogenase: murB (ECOPMV1_02817). Alternatively: UDP-N-acetylmuramate + NADP+ <=> UDP-N-acetyl-3-(1-carboxyvinyl)-D-glucosamine + NADPH + H+ (R03192, EC 1.3.1.98). Catalysed by UDP-N-acetylmuramate dehydrogenase: murB.

[Reaction sequence 2]
(1) alpha-D-Glucose => alpha-D-Glucose 6-phosphate. ATP + alpha-D-Glucose <=> ADP + alpha-D-Glucose 6-phosphate (R01786, EC 2.7.1.2). Catalysed by glucokinase: glk (ECOPMV1_02592).
(2) alpha-D-Glucose 6-phosphate <=> D-Glucose 1-phosphate. D-Glucose 1-phosphate <=> alpha-D-Glucose 6-phosphate (R00959, EC 5.4.2.2). Catalysed by phosphoglucomutase: pgm (ECOPMV1_00704).
(3) D-Glucose 1-phosphate <=> UDP-glucose. UTP + D-Glucose 1-phosphate <=> Diphosphate + UDP-glucose (R00289, EC 2.7.7.9). Catalysed by UTP--glucose-1-phosphate uridylyltransferase: galU (ECOPMV1_01368), galF (ECOPMV1_02197).

[Reaction sequence 3]
(1) D-Fructose 6-phosphate <=> D-Mannose 6-phosphate. D-Mannose 6-phosphate <=> D-Fructose 6-phosphate (R00772, EC 5.3.1.8). Catalysed by mannose-6-phosphate isomerase: manA (ECOPMV1_01708).
(2) D-Mannose 6-phosphate <=> D-Mannose 1-phosphate (R01818, EC 5.4.2.8). Catalysed by phosphomannomutase: algC (ECOPMV1_02203).
(3) D-Mannose 1-phosphate <=> GDP-mannose. GTP + D-Mannose 1-phosphate <=> Diphosphate + GDP-mannose (R00885, EC 2.7.7.13). Catalysed by mannose-1-phosphate guanylyltransferase: manC1 (ECOPMV1_02204).

[Reaction sequence 4]
(1) alpha-D-Galactose => alpha-D-Galactose 1-phosphate. ATP + alpha-D-Galactose <=> ADP + alpha-D-Galactose 1-phosphate (R01092, EC 2.7.1.6). Catalysed by galactokinase: galK (ECOPMV1_00760).
(2) alpha-D-Galactose 1-phosphate <=> UDP-alpha-D-galactose. UDP-glucose + alpha-D-Galactose 1-phosphate <=> D-Glucose 1-phosphate + UDP-alpha-D-galactose (R00955, EC 2.7.7.12). Catalysed by UDPglucose--hexose-1-phosphate uridylyltransferase: galT (ECOPMV1_00761).

[Further reactions]
  1,6-Anhydro-N-acetyl-beta-muramate => N-Acetylmuramic acid 6-phosphate. ATP + 1,6-Anhydro-N-acetyl-beta-muramate + H2O <=> ADP + N-Acetylmuramic acid 6-phosphate (R12755, EC 2.7.1.170). Catalysed by anhydro-N-acetylmuramic acid kinase: anmK (ECOPMV1_01735).
  UDP-glucose => UDP-glucuronate. UDP-glucose + H2O + 2 NAD+ <=> UDP-glucuronate + 2 NADH + 2 H+ (R00286, EC 1.1.1.22). Catalysed by UDPglucose 6-dehydrogenase: ugd (ECOPMV1_02183).
  N-Acetyl-D-glucosamine => N-Acetyl-D-glucosamine 6-phosphate. ATP + N-Acetyl-D-glucosamine <=> ADP + N-Acetyl-D-glucosamine 6-phosphate (R01201, EC 2.7.1.59). Catalysed by N-acetylglucosamine kinase: nagK (ECOPMV1_01198).
  UDP-glucose <=> UDP-alpha-D-galactose (R00291, EC 5.1.3.2). Catalysed by UDP-glucose 4-epimerase: galE (ECOPMV1_00762).
  D-Glucosamine 6-phosphate => D-Fructose 6-phosphate. D-Glucosamine 6-phosphate + H2O <=> D-Fructose 6-phosphate + Ammonia (R00765, EC 3.5.99.6). Catalysed by glucosamine-6-phosphate deaminase: nagB_1 (ECOPMV1_00684).
  UDP-N-acetyl-alpha-D-glucosamine <=> UDP-N-acetyl-D-mannosamine (R00420, EC 5.1.3.14). Catalysed by UDP-N-acetylglucosamine 2-epimerase (non-hydrolysing): wecB (ECOPMV1_04119).
  Chitin => N-Acetyl-D-glucosamine. Chitin + H2O <=> N-Acetyl-D-glucosamine + Chitin (R01206, EC 3.2.1.14). Catalysed by bifunctional chitinase/lysozyme: chiA (ECOPMV1_03649).
  N-Acetyl-D-mannosamine => N-Acetyl-D-mannosamine 6-phosphate. ATP + N-Acetyl-D-mannosamine <=> ADP + N-Acetyl-D-mannosamine 6-phosphate (R02705, EC 2.7.1.60). Catalysed by N-acylmannosamine kinase: nanK (ECOPMV1_03527).
  N-Acetyl-D-mannosamine 6-phosphate <=> N-Acetyl-D-glucosamine 6-phosphate. N-Acetyl-D-glucosamine 6-phosphate <=> N-Acetyl-D-mannosamine 6-phosphate (R02087, EC 5.1.3.9). Catalysed by N-acylglucosamine-6-phosphate 2-epimerase: nanE (ECOPMV1_03528).
  N-Acetyl-D-glucosamine 6-phosphate => D-Glucosamine 6-phosphate. N-Acetyl-D-glucosamine 6-phosphate + H2O <=> D-Glucosamine 6-phosphate + Acetate (R02059, EC 3.5.1.25). Catalysed by N-acetylglucosamine-6-phosphate deacetylase: nagA_1 (ECOPMV1_00683).
  N-Acetyl-D-glucosamine => N-Acetyl-D-glucosamine 6-phosphate. Protein N(pi)-phospho-L-histidine + N-Acetyl-D-glucosamine <=> Protein histidine + N-Acetyl-D-glucosamine 6-phosphate (R05199, EC 2.7.1.193). Catalysed by sugar PTS system EIIA component: crr (ECOPMV1_02620); N-acetylglucosamine PTS system EIICBA or EIICB component: ptsG_1 (ECOPMV1_00685).
  Chitin => Chitobiose. Chitin + H2O <=> Chitobiose + Chitin (R02334, EC 3.2.1.14). Catalysed by bifunctional chitinase/lysozyme: chiA.
  Chitobiose => N-Acetyl-D-glucosamine. Chitobiose + H2O <=> 2 N-Acetyl-D-glucosamine (R00022, EC 3.2.1.52). Catalysed by beta-N-acetylhexosaminidase: nagZ (ECOPMV1_01186).
  N-Acetylmuramic acid 6-phosphate <=> N-Acetyl-D-glucosamine 6-phosphate. (R)-Lactate + N-Acetyl-D-glucosamine 6-phosphate <=> N-Acetylmuramic acid 6-phosphate + H2O (R08555, EC 4.2.1.126). Catalysed by N-acetylmuramic acid 6-phosphate etherase: murQ (ECOPMV1_02629).
  N-Acetylmuramate => N-Acetylmuramic acid 6-phosphate. N-Acetylmuramate + Protein N(pi)-phospho-L-histidine <=> N-Acetylmuramic acid 6-phosphate + Protein histidine (R08559, EC 2.7.1.192). Catalysed by sugar PTS system EIIA component: crr; N-acetylmuramic acid PTS system EIICB component: murP (ECOPMV1_02630).
  alpha-D-Glucose 6-phosphate <=> beta-D-Fructose 6-phosphate (R02740, EC 5.3.1.9). Catalysed by glucose-6-phosphate isomerase: pgi (ECOPMV1_04406).
  alpha-D-Glucose 6-phosphate <=> D-Fructose 6-phosphate (R13199, EC 5.3.1.9). Catalysed by glucose-6-phosphate isomerase: pgi.
  D-Glucose 1-phosphate <=> ADP-glucose. ATP + D-Glucose 1-phosphate <=> Diphosphate + ADP-glucose (R00948, EC 2.7.7.27). Catalysed by glucose-1-phosphate adenylyltransferase: glgC (ECOPMV1_03746).
  D-Glucose 1-phosphate => dTDP-glucose. dTTP + D-Glucose 1-phosphate <=> Diphosphate + dTDP-glucose (R02328, EC 2.7.7.24). Catalysed by glucose-1-phosphate thymidylyltransferase: rmlA1 (ECOPMV1_02193), rmlA2 (ECOPMV1_04122).
  D-Mannose => D-Mannose 6-phosphate. Protein N(pi)-phospho-L-histidine + D-Mannose <=> Protein histidine + D-Mannose 6-phosphate (R02630, EC 2.7.1.191). Catalysed by mannose PTS system EIIAB component: manX_2 (ECOPMV1_01909); mannose PTS system EIIC component: manY_1 (ECOPMV1_01910); mannose PTS system EIID component: manZ_1 (ECOPMV1_01911).
  D-Fructose => D-Fructose 6-phosphate. ATP + D-Fructose <=> ADP + D-Fructose 6-phosphate (R00760, EC 2.7.1.4). Catalysed by fructokinase: mak_1 (ECOPMV1_00381), mak_2 (ECOPMV1_03991).
  D-Glucose => alpha-D-Glucose 6-phosphate. Protein N(pi)-phospho-L-histidine + D-Glucose <=> Protein histidine + alpha-D-Glucose 6-phosphate (R02738, EC 2.7.1.199). Catalysed by sugar PTS system EIIA component: crr; glucose PTS system EIICB or EIICBA component: ptsG_2 (ECOPMV1_01180); maltose/glucose PTS system EIICB component: ptsG_3 (ECOPMV1_01716), glcB_1 (ECOPMV1_03102); glucose PTS system EIICBA or EIICB component: ptsG_4 (ECOPMV1_04172).
  N-Acetyl-D-galactosamine => N-Acetyl-D-galactosamine 6-phosphate. N-Acetyl-D-galactosamine + Protein N(pi)-phospho-L-histidine <=> N-Acetyl-D-galactosamine 6-phosphate + Protein histidine (R08366, EC 2.7.1.-). Catalysed by N-acetylgalactosamine PTS system EIIA component: manX_3 (ECOPMV1_03445); N-acetylgalactosamine PTS system EIIB component: levE (ECOPMV1_03442); N-acetylgalactosamine PTS system EIIC component: agaC_1 (ECOPMV1_03443); N-acetylgalactosamine PTS system EIID component: manZ_2 (ECOPMV1_03444).
  N-Acetyl-D-galactosamine 6-phosphate => D-Galactosamine 6-phosphate. N-Acetyl-D-galactosamine 6-phosphate + H2O <=> D-Galactosamine 6-phosphate + Acetate (R05168, EC 3.5.1.-). Catalysed by N-acetylgalactosamine-6-phosphate deacetylase: nagA_2 (ECOPMV1_03446).
  D-Galactosamine => D-Galactosamine 6-phosphate. D-Galactosamine + Protein N(pi)-phospho-L-histidine <=> D-Galactosamine 6-phosphate + Protein histidine (R08367, EC 2.7.1.-). Catalysed by N-acetylgalactosamine PTS system EIIA component: manX_3; galactosamine PTS system EIIB component: manX_4 (ECOPMV1_03449); galactosamine PTS system EIIC component: agaC_2 (ECOPMV1_03450); galactosamine PTS system EIID component: manZ_3 (ECOPMV1_03451).

[Compounds on the reference map, across all species]
UDP-glucose; D-Glucose; UDP-N-acetyl-alpha-D-glucosamine; UDP-alpha-D-galactose; D-Fructose 6-phosphate; D-Fructose; GDP-mannose; D-Glucose 1-phosphate; CMP-N-acetylneuraminate; N-Acetyl-D-glucosamine; D-Mannose; UDP-glucuronate; D-Xylose; UDP-D-xylose; D-Glucuronate; UDP-N-acetyl-D-galactosamine; D-Arabinose; L-Arabinose; alpha-D-Glucose; N-Acetylneuraminate; D-Mannose 6-phosphate; GDP-L-fucose; D-Glucosamine; D-Galacturonate; D-Glucosamine 6-phosphate; N-Acetyl-D-glucosamine 6-phosphate; GDP-glucose; alpha-D-Galactose 1-phosphate; Chitin; ADP-glucose; CDP-glucose; UDP-D-galacturonate; D-Mannose 1-phosphate; N-Acetyl-D-mannosamine; alpha-D-Glucose 6-phosphate; Pectin; Chitosan; UDP-L-arabinose; GDP-D-mannuronate; alpha-D-Galactose; Ferricytochrome b5; Ferrocytochrome b5; L-Fucose; UDP-N-acetylmuramate; N-Acetyl-D-galactosamine; UDP-N-acetyl-D-mannosamine; CDP-4-dehydro-6-deoxy-D-glucose; GDP-4-dehydro-6-deoxy-D-mannose; UDP-apiose; Chitobiose; CDP-abequose; UDP-L-rhamnose; GDP-L-galactose; 1,4-beta-D-Xylan; Arabinan; N-Acetylmuramate; GDP-6-deoxy-D-talose; L-Fucose 1-phosphate; GDP-6-deoxy-D-mannose; N-Glycoloyl-neuraminate; CDP-3,6-dideoxy-D-glucose; CDP-3,6-dideoxy-D-mannose; CMP-N-glycoloylneuraminate; UDP-alpha-D-galactofuranose; beta-L-Arabinose 1-phosphate; 1-Phospho-alpha-D-galacturonate; UDP-4-dehydro-6-deoxy-D-glucose; N-Acetyl-D-mannosamine 6-phosphate; CDP-4-dehydro-3,6-dideoxy-D-glucose; N-Acetyl-alpha-D-glucosamine 1-phosphate; UDP-N-acetyl-2-amino-2-deoxy-D-glucuronate; UDP-2-acetamido-4-dehydro-2,6-dideoxyglucose; UDP-2-acetamido-4-amino-2,4,6-trideoxy-alpha-D-glucose; UDP-N-acetyl-3-(1-carboxyvinyl)-D-glucosamine; D-Glucuronate 1-phosphate; D-Glucosaminide; alpha-D-Glucosamine 1-phosphate; UDP-N-acetyl-D-mannosaminouronate; N-Acetylneuraminate 9-phosphate; D-Galactosamine 6-phosphate; UDP-6-sulfoquinovose; UDP-N-acetyl-D-galactosaminuronic acid; GDP-L-gulose; UDP-L-Ara4N; UDP-L-Ara4FN; UDP-L-Ara4O; Undecaprenyl phosphate alpha-L-Ara4FN; Undecaprenyl phosphate alpha-L-Ara4N; alpha-D-Arabinopyranose 1-phosphate; N-Acetylmuramic acid 6-phosphate; GDP-D-arabinopyranose; CDP-4-dehydro-3,6-dideoxy-D-glucose epimer; CDP-ascarylose; UDP-4-keto-rhamnose; N-Acetyl-alpha-D-galactosamine 1-phosphate; UDP-L-arabinofuranose; UDP-2,3-diacetamido-2,3-dideoxy-alpha-D-glucuronate; UDP-2,3-diacetamido-2,3-dideoxy-alpha-D-mannuronate; 1,6-Anhydro-N-acetyl-beta-muramate; UDP-2-acetamido-2,6-dideoxy-beta-L-arabino-hexos-4-ulose; UDP-4-amino-4,6-dideoxy-N-acetyl-beta-L-altrosamine; UDP-2,4-bis(acetamido)-2,4,6-trideoxy-beta-L-altropyranose; 2,4-Bis(acetamido)-2,4,6-trideoxy-beta-L-altropyranose; Pseudaminic acid; CMP-pseudaminic acid; UDP-N,N'-diacetylbacillosamine; UDP-2-acetamido-3-amino-2,3-dideoxy-alpha-D-glucuronate; UDP-2-acetamido-2-deoxy-alpha-D-ribo-hex-3-uluronate; N,N'-Diacetyllegionaminate; CMP-N,N'-diacetyllegionaminate; 2,4-Diacetamido-2,4,6-trideoxy-D-mannopyranose; GDP-4-amino-4,6-dideoxy-alpha-D-mannose; GDP-4-acetamido-4,6-dideoxy-alpha-D-mannose; 3-Deoxy-D-glycero-D-galacto-non-2-ulopyranosonate; N-Acetylmuramic acid alpha-1-phosphate; 3-Deoxy-D-glycero-D-galacto-non-2-ulopyranosonate 9-phosphate; CMP-3-deoxy-D-glycero-D-galacto-non-2-ulopyranosonate; alpha-D-Galactosamine 1-phosphate

The pathway described above: Amino sugar and nucleotide sugar metabolism - Escherichia coli O18:K1 PMV-1 (ExPEC)
KEGG pathway ecoi00520
Class: Metabolism > Carbohydrate metabolism

[Modules complete in this genome]
  UDP-Glc biosynthesis, Glc => UDP-Glc (M00549)
  UDP-Gal biosynthesis, Gal => UDP-Gal (M00554)
  UDP-GlcNAc biosynthesis, prokaryotes, Fru-6P => UDP-GlcNAc (M00909)
  UDP-MurNAc biosynthesis, Fru-6P => UDP-MurNAc (M00995)
  GDP-Man biosynthesis, Fru-6P => GDP-Man (M01000)

[Related pathways]
  Glycolysis / Gluconeogenesis; Pentose and glucuronate interconversions; Fructose and mannose metabolism; Galactose metabolism; Ascorbate and aldarate metabolism; Starch and sucrose metabolism; Polyketide sugar unit biosynthesis; Acarbose and validamycin biosynthesis; Lipopolysaccharide biosynthesis; Peptidoglycan biosynthesis
